S41_minglc_871_04-11-2021 (andreas-wagner-uzh/community-assembly-2022): Isoflavonoid biosynthesis
Organism: an organism or community that the file does not name
3 reactions.
The model file names no subsystems; reactions are grouped by the subsystem or pathway that their identifiers have in BiGG, VMH, KEGG or MetaCyc, so a group may be only a fragment of its pathway.

- NADPH + O2 + H+ + Naringenin => H2O + NADP + 2-Hydroxy-2,3-dihydrogenistein in the cytosol. naringenin,NADPH:oxygen oxidoreductase (isoflavanone-forming), no gene assigned.
- 2-Hydroxy-2,3-dihydrogenistein => H2O + Genistein in the cytosol. 2-hydroxy-2,3-dihydrogenistein hydro-lyase (genistein-forming), no gene assigned.
- 2,7,4'-Trihydroxyisoflavanone => H2O + Daidzein in the cytosol. 2,7,4'-trihydroxyisoflavanone hydro-lyase (daidzein-forming), no gene assigned.